A KEGG organism pathway
Organism: Buchnera aphidicola 5A (Acyrthosiphon pisum) (Prokaryotes > Bacteria > Enterobacteria > Buchnera)
Genes are placed on KEGG's reference pathway by orthology. The organism may not use every step.

Genes:
* lig (BUAP5A_066): DNA ligase (NAD+) [K01972; EC 6.5.1.2]
* dnaE (BUAP5A_234): DNA polymerase III subunit alpha [K02337; EC 2.7.7.7]
* dnaN (BUAP5A_011): DNA polymerase III subunit beta [K02338; EC 2.7.7.7]
* holA (BUAP5A_438): DNA polymerase III subunit delta [K02340; EC 2.7.7.7]
* holB (BUAP5A_347): DNA polymerase III subunit delta' [K02341; EC 2.7.7.7]
* dnaQ (BUAP5A_243): DNA polymerase III subunit epsilon [K02342; EC 2.7.7.7]
* dnaX (BUAP5A_474): DNA polymerase III subunit gamma/tau [K02343; EC 2.7.7.7]
* ssb (BUAP5A_538): single-strand DNA-binding protein [K03111]
* mutS (BUAP5A_422): DNA mismatch repair protein MutS [K03555]
* mutL (BUAP5A_563): DNA mismatch repair protein MutL [K03572]

Name of this pathway: Mismatch repair - Buchnera aphidicola 5A (Acyrthosiphon pisum)
KEGG pathway bap03430
Class: Genetic Information Processing > Replication and repair
